Gut microbiome atlas model msp_0729: Reactions with no subsystem (part 1 of 2)
Organism: [Ruminococcaceae] bacterium CIM:MAG 1170 1 (metagenomic species pangenome msp_0729)
419 reactions.

1. Triphosphate phosphohydrolase (rxn00106), EC 3.6.1.25, 3.6.1.1
   Phosphate + PPi → H2O + Triphosphate  (cytosol)

2. adenylate kinase (Inorganic triphosphate) (rxn10052), EC 2.7.4.3
   AMP + H+ + Triphosphate ⇌ ADP + PPi  (cytosol)

3. Adenosine 3',5'-bisphosphate 3'(2')-phosphohydrolase (rxn00137), EC 3.1.3.7
   H2O + Adenosine 3-5-bisphosphate → Phosphate + AMP + H+  (cytosol)

4. S-Adenosyl-L-homocysteine aminohydrolase (rxn00142), EC 3.5.4.28
   NH3 + S-Inosyl-L-homocysteine → H2O + S-Adenosyl-homocysteine + H+  (cytosol)

5. uroporphyrinogen methyltransferase (rxn09557), EC 2.1.1.107
   2 S-Adenosyl-L-methionine + UroporphyrinogenIII ⇌ 2 S-Adenosyl-homocysteine + 4 H+ + Sirohydrochlorin  (cytosol)

6. sirohydrochlorin ferrochelatase (rxn12221)
   Fe2+ + Sirohydrochlorin ⇌ 2 H+ + Siroheme  (cytosol)

7. Biomass_Bacteria
   54.613 H2O + 59.98 ATP + 0.001787 NAD + 4.5e-05 NADH + 0.000335 NADPH + 0.000112 NADP + 0.000168 CoA + 0.01128 NH3 + 0.000223 FAD + 0.000223 Pyridoxal phosphate + 0.000223 S-Adenosyl-L-methionine + 0.000279 Acetyl-CoA + 0.2557 L-Glutamate + 0.000223 Heme + 0.003008 Mn2+ + 0.5953 Glycine + 0.003008 Zn2+ + 0.4991 L-Alanine + 0.2091 GTP + 0.3334 L-Lysine + 0.2342 L-Aspartate + 0.000223 GSH + 0.00376 Sulfate + 0.2874 L-Arginine + 0.1298 CTP + 0.2557 L-Glutamine + 0.2097 L-Serine + 0.000223 TPP + 0.003008 Cu2+ + 0.1493 L-Methionine + 0.1401 UTP + 0.004512 Ca2+ + 0.05523 L-Tryptophan + 0.18 L-Phenylalanine + 0.134 L-Tyrosine + 3.1e-05 Malonyl-CoA + 9.8e-05 Succinyl-CoA + 0.08899 L-Cysteine + 0.000223 Tetrahydrofolate + 0.004512 Cl- + 0.4378 L-Leucine + 0.02481 dATP + 0.03327 Putrescine + 0.0921 L-Histidine + 0.000223 5-10-Methylenetetrahydrofolate + 0.2148 L-Proline + 0.2342 L-Asparagine + 0.003008 Co2+ + 0.4119 L-Valine + 0.2465 L-Threonine + 0.000223 10-Formyltetrahydrofolate + 0.000223 Chorismate + 0.000223 Riboflavin + 0.02561 dGTP + 0.007519 Mg + 0.006744 Spermidine + 0.2823 L-Isoleucine + 0.000223 5-Methyltetrahydrofolate + 0.02561 dCTP + 0.02481 TTP + 0.000223 Siroheme + 5.5e-05 Bactoprenyl diphosphate + 0.006767 Fe2+ + 0.006767 fe3 + 0.001345 two linked disacharide tripeptide murein units (uncrosslinked, middle of chain) + 0.000605 two disacharide linked murein units, tripeptide crosslinked tetrapeptide (A2pm->D-ala) (middle of chain) + 0.005381 two linked disacharide tetrapeptide murein units (uncrosslinked, middle of chain) + 0.005448 two disacharide linked murein units, tetrapeptide corsslinked tetrapeptide (A2pm->D-ala) (middle of chain) + 0.000673 three disacharide linked murein units (tetrapeptide crosslinked tetrapeptide (A2pm->D-ala) & tetrapeptide corsslinked tetrapeptide (A2pm->D-ala)) (middle of chain) → 59.81 ADP + 58.8062 Phosphate + 0.7498 PPi + 59.81 H+ + Biomass  (cytosol)

8. Acetamide amidohydrolase (rxn00231), EC 3.5.1.4
   H2O + Acetamide → NH3 + Acetate  (cytosol)

9. O-Acetylhomoserine succinate-lyase (adding cysteine) (rxn03382), EC 2.5.1.48
   Selenocysteine + O-Acetylhomoserine ⇌ Acetate + H+ + Selenocystathionine  (cytosol)

10. Selenocystathionine Lysteine-lyase (deaminating) (rxn03374), EC 4.4.1.1
   H2O + Selenocystathionine ⇌ NH3 + 2-Oxobutyrate + Selenocysteine  (cytosol)

11. 2-oxobutanoate:ferredoxin 2-oxidoreductase (CoA-propionylating) (rxn05940), EC 1.2.7.1, 1.2.7.2
   CoA + 2-Oxobutyrate + Oxidizedferredoxin ⇌ CO2 + H+ + Propionyl-CoA + Reducedferredoxin  (cytosol)

12. L-Glutamate:ferredoxin oxidoreductase (transaminating) (rxn05760), EC 1.4.7.1
   2 L-Glutamate + Oxidizedferredoxin ⇌ 2-Oxoglutarate + L-Glutamine + 2 H+ + Reducedferredoxin  (cytosol)

13. Oxalosuccinate:NADP+ oxidoreductase (decarboxylating) (rxn05794), EC 1.1.1.42
   NADPH + CO2 + 2-Oxoglutarate → NADP + 2 H+ + Oxalosuccinate  (cytosol)

14. 2-oxoglutarate synthase (rev) (rxn05939), EC 1.2.7.3
   CO2 + H+ + Succinyl-CoA + Reducedferredoxin ⇌ CoA + 2-Oxoglutarate + Oxidizedferredoxin  (cytosol)

15. rxn11732, EC 1.1.1.95
   NADH + 2-Oxoglutarate + H+ → NAD + 2-Hydroxyglutarate  (cytosol)

16. Reduced ferredoxin:H+ oxidoreductase (rxn05759), EC 1.12.7.2
   2 Oxidizedferredoxin + H2 → 2 H+ + 2 Reducedferredoxin  (cytosol)

17. Ferredoxin:NADP+ oxidoreductase (rxn05937), EC 1.18.1.2
   NADP + H+ + Reducedferredoxin ⇌ NADPH + Oxidizedferredoxin  (cytosol)

18. rxn05938, EC 1.2.7.1
   CoA + Pyruvate + Oxidizedferredoxin → CO2 + Acetyl-CoA + H+ + Reducedferredoxin  (cytosol)

19. Acetyl-CoA:chloramphenicol O3-acetyltransferase (rxn02199), EC 2.3.1.28
   Acetyl-CoA + Chloramphenicol → CoA + Chloramphenicol 3-acetate  (cytosol)

20. Acyl-CoA:beta-D-galactoside 6-acetyltransferase (rxn06190), EC 2.3.1.18
   Acetyl-CoA + beta-D-Galactoside → CoA + 6-Acetyl-beta-D-galactoside  (cytosol)

21. Spermidine acetyltransferase (N8) (rxn09265), EC 2.3.1.57
   Acetyl-CoA + Spermidine → CoA + H+ + N8-Acetylspermidine  (cytosol)

22. Spermidine acetyltransferase (spermine) (rxn09949), EC 2.3.1.57
   2 Acetyl-CoA + Spermine → 2 CoA + 2 H+ + N1,N12-Diacetylspermine  (cytosol)

23. acetyl-CoA:phosphinothricin N-acetyltransferase (rxn14279), EC 2.3.1.183
   Acetyl-CoA + Phosphinothricin ⇌ CoA + N-Acetylphinothricin  (cytosol)

24. D-Mannitol-1-phosphate:NAD+ 5-oxidoreductase (rxn00546), EC 1.1.1.17
   NAD + D-mannitol-1-phosphate ⇌ NADH + H+ + D-fructose-6-phosphate  (cytosol)

25. Pyrophosphate:D-fructose-6-phosphate 1-phosphotransferase (rxn00551), EC 2.7.1.90
   PPi + D-fructose-6-phosphate → Phosphate + H+ + D-fructose-1,6-bisphosphate  (cytosol)

26. CTP:D-fructose-6-phosphate 1-phosphotransferase (rxn00554), EC 2.7.1.11
   CTP + D-fructose-6-phosphate → CDP + D-fructose-1,6-bisphosphate  (cytosol)

27. CTP:pyruvate O2-phosphotransferase (rxn00411), EC 2.7.1.40
   Phosphoenolpyruvate + CDP → Pyruvate + CTP  (cytosol)

28. PDH2 (rxn10951), EC 1.2.7.1
   CoA + Pyruvate + FMN + H+ → CO2 + Acetyl-CoA + FMNH2  (cytosol)

29. TMDSf (rxn11007), EC 2.1.1.45
   5-10-Methylenetetrahydrofolate + dUMP + FMNH2 ⇌ FMN + Tetrahydrofolate + dTMP  (cytosol)

30. Hypothetical enzyme (rxn13147)
   H2O + Pyruvate + Glyceraldehyde3-phosphate → Phosphate + CO2 + 1-Deoxy-D-xylulose  (cytosol)

31. thiazole synthesis from xylulose (rxn10816)
   L-Tyrosine + L-Cysteine + 1-Deoxy-D-xylulose → H2O + CO2 + NH3 + Pyruvate + 2 H+ + 4-Methyl-5--2-hydroxyethyl-thiazole + 4-Hydroxy-benzylalcohol  (cytosol)

32. rxn90004, EC 2.7.1.40
   Pyruvate + dCTP ⇌ Phosphoenolpyruvate + dCDP  (cytosol)

33. UTP:pyruvate O2-phosphotransferase (rxn00460), EC 2.7.1.40
   UDP + Phosphoenolpyruvate → Pyruvate + UTP  (cytosol)

34. rxn90005, EC 2.7.1.40
   Pyruvate + TTP ⇌ Phosphoenolpyruvate + dTDP  (cytosol)

35. ITP:pyruvate O2-phosphotransferase (rxn00517), EC 2.7.1.40
   Phosphoenolpyruvate + IDP → Pyruvate + ITP  (cytosol)

36. ITP:D-fructose-6-phosphate 1-phosphotransferase (rxn00557), EC 2.7.1.11
   ITP + D-fructose-6-phosphate → IDP + D-fructose-1,6-bisphosphate  (cytosol)

37. adentylate kinase (ITP) (rxn08067), EC 2.7.4.3
   AMP + ITP ⇌ ADP + IDP  (cytosol)

38. ITP:Sedoheptulose 7-phosphate 1-phosphotransferase (rxn01348), EC 2.7.1.11
   ITP + Sedoheptulose7-phosphate → IDP + Sedoheptulose 1,7-bisphosphate  (cytosol)

39. UTP:D-fructose-6-phosphate 1-phosphotransferase (rxn00556), EC 2.7.1.11
   UTP + D-fructose-6-phosphate → UDP + D-fructose-1,6-bisphosphate  (cytosol)

40. UTP:Sedoheptulose 7-phosphate 1-phosphotransferase (rxn01347), EC 2.7.1.11
   UTP + Sedoheptulose7-phosphate → UDP + Sedoheptulose 1,7-bisphosphate  (cytosol)

41. UDP-N-acetylglucosamine diphosphorylase (rxn09486), EC 2.7.7.23
   UTP + N-Acetyl-D-glucosamine1-phosphate ⇌ PPi + UDP-N-acetyl-D-galactosamine  (cytosol)

42. UDP-N-acetyl-D-galactosamine pyrophosphohydrolase (periplasm) (rxn09340), EC 3.6.1.45
   H2O + UDP-N-acetyl-D-galactosamine → UMP + N-Acetyl-D-galactosamine 1-phosphate  (cytosol)

43. UDPMurAc(oyl-L-Ala-D-gamma-Glu-L-Lys-D-Ala-D-Ala):undecaprenyl- (rxn03902), EC 2.7.8.13
   Undecaprenylphosphate + UDP-N-acetylmuramoyl-L-alanyl-D-glutamyl-L-lysyl-D-alanyl-D-alanine ⇌ UMP + N-acetylmuramoyl-L-alanyl-D-glutamyl-L-lysyl-D-alanyl-D-alanine-diphosphoundecaprenol  (cytosol)

44. UDP-N-acetylglucosamine-N-acetylmuramyl-(pentapeptide)pyrophosphoryl-undecaprenol N-acetylglucosamine transferase (rxn03405), EC 2.4.1.227
   UDP-N-acetylglucosamine + N-acetylmuramoyl-L-alanyl-D-glutamyl-L-lysyl-D-alanyl-D-alanine-diphosphoundecaprenol ⇌ UDP + Undecaprenyl-diphospho-N-acetylmuramoyl-(N-acetylglucosamine)-L-alanyl-D-glutamyl-L-lysyl-D-alanyl-D-alanine  (cytosol)

45. Undecaprenyl-diphospho-N-acetylmuramoyl-(N-acetylglucosamine)- (rxn03406), EC 6.3.1.2
   ATP + NH3 + Undecaprenyl-diphospho-N-acetylmuramoyl-(N-acetylglucosamine)-L-alanyl-D-glutamyl-L-lysyl-D-alanyl-D-alanine → ADP + Phosphate + H+ + Undecaprenyl-diphospho-N-acetylmuramoyl-(N-acetylglucosamine)-L-alanyl-D-glutaminyl-L-lysyl-D-alanyl-D-alanine  (cytosol)

46. L-Alanyl-tRNA:UDP-N-acetylmuramoyl-L-alanyl-D-glutamyl-L-lysyl-D- (rxn06836), EC 2.3.2.10
   Undecaprenyl-diphospho-N-acetylmuramoyl-(N-acetylglucosamine)-L-alanyl-D-glutaminyl-L-lysyl-D-alanyl-D-alanine + 5 Glycyl-tRNA(Gly) → 5 H+ + Undecaprenyl-diphospho-N-acetylmuramoyl-(N-acetylglucosamine)-L- alanyl-D-glutaminyl-L-lysyl-(glycyl)5-D-alanyl-D-alanine + 5 tRNA(Gly)  (cytosol)

47. L-Alanyl-tRNA:UDP-N-acetylmuramoyl-L-alanyl-D-glutamyl-L-lysyl-D- (rxn06837), EC 2.3.2.10
   4 H+ + Undecaprenyl-diphospho-N-acetylmuramoyl-(N-acetylglucosamine)-L- alanyl-D-isoglutaminyl-L-lysyl-(glycyl)5-D-alanyl-D-alanine + 5 tRNA(Gly) → Undecaprenyl-diphospho-N-acetylmuramoyl-(N-acetylglucosamine)-L-alanyl-D-isoglutaminyl-L-lysyl-D-alanyl-D-alanine + 5 Glycyl-tRNA(Gly)  (cytosol)

48. L-Alanyl-tRNA:UDP-N-acetylmuramoyl-L-alanyl-D-glutamyl-L-lysyl-D- (rxn06838), EC 2.3.2.10
   Undecaprenyl-diphospho-N-acetylmuramoyl-(N-acetylglucosamine)-L-alanyl-D-glutaminyl-meso-2,6-diaminopimeloyl-D-alanyl-D-alanine + 5 Glycyl-tRNA(Gly) → 5 H+ + Undecaprenyl-diphospho-N-acetylmuramoyl-(N-acetylglucosamine)-L- alanyl-D-glutaminyl-meso-2,6-diaminopimeloyl-(glycyl)5-D-alanyl-D- alanine + 5 tRNA(Gly)  (cytosol)

49. 4-hydroxy-benzyl-alcohol dehydrogenase (rxn12239)
   NAD + 4-Hydroxy-benzylalcohol ⇌ NADH + H+ + p-Hydroxybenzaldehyde  (cytosol)

50. CTP:Sedoheptulose 7-phosphate 1-phosphotransferase (rxn01346), EC 2.7.1.11
   CTP + Sedoheptulose7-phosphate → CDP + Sedoheptulose 1,7-bisphosphate  (cytosol)

51. CDP-diacylglycerol synthetase (n-C12:0) (rxn08306), EC 2.7.7.41
   CTP + 1,2-didodecanoyl-sn-glycerol 3-phosphate ⇌ PPi + CDP-1,2-didodecanoylglycerol  (cytosol)

52. Phosphatidylglycerol synthase (n-C12:0) (rxn09108), EC 2.7.8.5
   Glycerol-3-phosphate + CDP-1,2-didodecanoylglycerol ⇌ CMP + Phosphatidylglycerophosphate didodecanoyl  (cytosol)

53. Phosphatidylserine syntase (n-C12:0) (rxn09205), EC 2.7.8.8
   L-Serine + CDP-1,2-didodecanoylglycerol → CMP + H+ + phosphatidylserine didodecanoyl  (cytosol)

54. CDP-diacylglycerol synthetase (n-C14:0) (rxn08307), EC 2.7.7.41
   CTP + 1,2-ditetradecanoyl-sn-glycerol 3-phosphate ⇌ PPi + CDP-1,2-ditetradecanoylglycerol  (cytosol)

55. Phosphatidylglycerol synthase (n-C14:0) (rxn09109), EC 2.7.8.5
   Glycerol-3-phosphate + CDP-1,2-ditetradecanoylglycerol ⇌ CMP + Phosphatidylglycerophosphate ditetradecanoyl  (cytosol)

56. Phosphatidylserine syntase (n-C14:0) (rxn09206), EC 2.7.8.8
   L-Serine + CDP-1,2-ditetradecanoylglycerol → CMP + H+ + phosphatidylserine ditetradecanoyl  (cytosol)

57. CDP-diacylglycerol synthetase (n-C14:1) (rxn08308), EC 2.7.7.41
   CTP + 1,2-ditetradec-7-enoyl-sn-glycerol 3-phosphate ⇌ PPi + CDP-1,2-ditetradec-7-enoylglycerol  (cytosol)

58. Phosphatidylglycerol synthase (n-C14:1) (rxn09110), EC 2.7.8.5
   Glycerol-3-phosphate + CDP-1,2-ditetradec-7-enoylglycerol ⇌ CMP + Phosphatidylglycerophosphate ditetradec-7-enoyl  (cytosol)

59. Phosphatidylserine syntase (n-C14:1) (rxn09207), EC 2.7.8.8
   L-Serine + CDP-1,2-ditetradec-7-enoylglycerol → CMP + H+ + phosphatidylserine ditetradec-7-enoyl  (cytosol)

60. CDP-diacylglycerol synthetase (n-C16:0) (rxn08309), EC 2.7.7.41
   CTP + 1,2-dihexadecanoyl-sn-glycerol 3-phosphate ⇌ PPi + CDP-1,2-dihexadecanoylglycerol  (cytosol)

61. Phosphatidylglycerol synthase (n-C16:0) (rxn09111), EC 2.7.8.5
   Glycerol-3-phosphate + CDP-1,2-dihexadecanoylglycerol → CMP + Phosphatidylglycerophosphate dihexadecanoyl  (cytosol)

62. Phosphatidylserine syntase (n-C16:0) (rxn09208), EC 2.7.8.8
   L-Serine + CDP-1,2-dihexadecanoylglycerol → CMP + H+ + phosphatidylserine dihexadecanoyl  (cytosol)

63. CDP-diacylglycerol synthetase (n-C16:1) (rxn08310), EC 2.7.7.41
   CTP + 1,2-dihexadec-9-enoyl-sn-glycerol 3-phosphate ⇌ PPi + CDP-1,2-dihexadec-9-enoylglycerol  (cytosol)

64. Phosphatidylglycerol synthase (n-C16:1) (rxn09112), EC 2.7.8.5
   Glycerol-3-phosphate + CDP-1,2-dihexadec-9-enoylglycerol ⇌ CMP + Phosphatidylglycerophosphate dihexadec-9-enoyl  (cytosol)

65. Phosphatidylserine syntase (n-C16:1) (rxn09209), EC 2.7.8.8
   L-Serine + CDP-1,2-dihexadec-9-enoylglycerol → CMP + H+ + phosphatidylserine dihexadec-9-enoyl  (cytosol)

66. CDP-diacylglycerol synthetase (n-C18:0) (rxn08311), EC 2.7.7.41
   CTP + 1,2-dioctadecanoyl-sn-glycerol 3-phosphate ⇌ PPi + CDP-1,2-dioctadecanoylglycerol  (cytosol)

67. Phosphatidylglycerol synthase (n-C18:0) (rxn09113), EC 2.7.8.5
   Glycerol-3-phosphate + CDP-1,2-dioctadecanoylglycerol ⇌ CMP + Phosphatidylglycerophosphate dioctadecanoyl  (cytosol)

68. Phosphatidylserine syntase (n-C18:0) (rxn09210), EC 2.7.8.8
   L-Serine + CDP-1,2-dioctadecanoylglycerol → CMP + H+ + phosphatidylserine dioctadecanoyl  (cytosol)

69. CDP-diacylglycerol synthetase (n-C18:1) (rxn08312), EC 2.7.7.41
   CTP + 1,2-dioctadec-11-enoyl-sn-glycerol 3-phosphate ⇌ PPi + CDP-1,2-dioctadec-11-enoylglycerol  (cytosol)

70. Phosphatidylglycerol synthase (n-C18:1) (rxn09114), EC 2.7.8.5
   Glycerol-3-phosphate + CDP-1,2-dioctadec-11-enoylglycerol ⇌ CMP + Phosphatidylglycerophosphate dioctadec-11-enoyl  (cytosol)

71. Phosphatidylserine syntase (n-C18:1) (rxn09211), EC 2.7.8.8
   L-Serine + CDP-1,2-dioctadec-11-enoylglycerol → CMP + H+ + phosphatidylserine dioctadec-11-enoyl  (cytosol)

72. ribonucleoside-triphosphate reductase (CTP) (flavodoxin) (rxn09237)
   CTP + flavodoxin (reduced) ⇌ H2O + dCTP + flavodoxin (oxidized)  (cytosol)

73. flavodoxin reductase (NADPH) (rxn08519), EC 1.18.1.2
   NADPH + H+ + flavodoxin (oxidized) ⇌ NADP + flavodoxin (reduced)  (cytosol)

74. ribonucleoside-triphosphate reductase (ATP) (flavodoxin) (rxn09235)
   ATP + flavodoxin (reduced) ⇌ H2O + dATP + flavodoxin (oxidized)  (cytosol)

75. rxn90003, EC 2.7.2.3
   H+ + dATP + 3-Phosphoglycerate ⇌ dADP + 1,3-Bisphospho-D-glycerate  (cytosol)

76. rxn90002, EC 2.7.2.3
   H+ + 3-Phosphoglycerate + dGTP ⇌ 1,3-Bisphospho-D-glycerate + dGDP  (cytosol)

77. mevalonate kinase (ctp) (rxn09616), EC 2.7.1.36
   CTP + Mevalonic acid → CDP + 5-phosphomevalonate  (cytosol)

78. phosphopantothenate-cysteine ligase (rxn10003), EC 6.3.2.5
   CTP + L-Cysteine + 4-phosphopantothenate → Phosphate + H+ + CDP + (R)-4'-Phosphopantothenoyl-L-cysteine  (cytosol)

79. isoheptadecanoyl-phosphatidate cytidylyltransferase (rxn10220), EC 2.7.7.41
   CTP + 1,2-diisoheptadecanoyl-sn-glycerol 3-phosphate ⇌ PPi + CDP-1,2-diisoheptadecanoylglycerol  (cytosol)

80. isoheptadecanoyl-CDPdiacylglycerol-serine O-phosphatidyltransferase (rxn10226), EC 2.7.8.8
   L-Serine + CDP-1,2-diisoheptadecanoylglycerol → CMP + H+ + Diisoheptadecanoylphosphatidylserine  (cytosol)

81. isoheptadecanoyl-CDPdiacylglycerol:sn-glycerol-3-phosphate 3-phosphatidyltransferase (rxn10259), EC 2.7.8.5
   Glycerol-3-phosphate + CDP-1,2-diisoheptadecanoylglycerol → CMP + Diisoheptadecanoylphosphatidylglycerophosphate  (cytosol)

82. anteisoheptadecanoyl-phosphatidate cytidylyltransferase (rxn10221), EC 2.7.7.41
   CTP + 1,2-dianteisoheptadecanoyl-sn-glycerol 3-phosphate ⇌ PPi + CDP-1,2-dianteisoheptadecanoylglycerol  (cytosol)

83. anteisoheptadecanoyl-CDPdiacylglycerol-serine O-phosphatidyltransferase (rxn10227), EC 2.7.8.8
   L-Serine + CDP-1,2-dianteisoheptadecanoylglycerol → CMP + H+ + Dianteisoheptadecanoylphosphatidylserine  (cytosol)

84. anteisoheptadecanoyl-CDPdiacylglycerol:sn-glycerol-3-phosphate 3-phosphatidyltransferase (rxn10260), EC 2.7.8.5
   Glycerol-3-phosphate + CDP-1,2-dianteisoheptadecanoylglycerol → CMP + Dianteisoheptadecanoylphosphatidylglycerophosphate  (cytosol)

85. isotetradecanoyl-phosphatidate cytidylyltransferase (rxn10222), EC 2.7.7.41
   CTP + 1,2-diisotetradecanoyl-sn-glycerol 3-phosphate ⇌ PPi + CDP-1,2-diisotetradecanoylglycerol  (cytosol)

86. isotetradecanoyl-CDPdiacylglycerol-serine O-phosphatidyltransferase (rxn10228), EC 2.7.8.8
   L-Serine + CDP-1,2-diisotetradecanoylglycerol → CMP + H+ + Diisotetradecanoylphosphatidylserine  (cytosol)

87. isotetradecanoyl-CDPdiacylglycerol:sn-glycerol-3-phosphate 3-phosphatidyltransferase (rxn10261), EC 2.7.8.5
   Glycerol-3-phosphate + CDP-1,2-diisotetradecanoylglycerol → CMP + Diisotetradecanoylphosphatidylglycerophosphate  (cytosol)

88. isopentadecanoyl-phosphatidate cytidylyltransferase (rxn10223), EC 2.7.7.41
   CTP + 1,2-diisopentadecanoyl-sn-glycerol 3-phosphate ⇌ PPi + CDP-1,2-diisopentadecanoylglycerol  (cytosol)

89. isopentadecanoyl-CDPdiacylglycerol-serine O-phosphatidyltransferase (rxn10229), EC 2.7.8.8
   L-Serine + CDP-1,2-diisopentadecanoylglycerol → CMP + H+ + Diisopentadecanoylphosphatidylserine  (cytosol)

90. isopentadecanoyl-CDPdiacylglycerol:sn-glycerol-3-phosphate 3-phosphatidyltransferase (rxn10262), EC 2.7.8.5
   Glycerol-3-phosphate + CDP-1,2-diisopentadecanoylglycerol → CMP + Diisopentadecanoylphosphatidylglycerophosphate  (cytosol)

91. anteisopentadecanoyl-phosphatidate cytidylyltransferase (rxn10224), EC 2.7.7.41
   CTP + 1,2-dianteisopentadecanoyl-sn-glycerol 3-phosphate ⇌ PPi + CDP-1,2-dianteisopentadecanoylglycerol  (cytosol)

92. anteisopentadecanoyl-CDPdiacylglycerol-serine O-phosphatidyltransferase (rxn10230), EC 2.7.8.8
   L-Serine + CDP-1,2-dianteisopentadecanoylglycerol → CMP + H+ + Dianteisopentadecanoylphosphatidylserine  (cytosol)

93. anteisopentadecanoyl-CDPdiacylglycerol:sn-glycerol-3-phosphate 3-phosphatidyltransferase (rxn10263), EC 2.7.8.5
   Glycerol-3-phosphate + CDP-1,2-dianteisopentadecanoylglycerol → CMP + Dianteisopentadecanoylphosphatidylglycerophosphate  (cytosol)

94. isohexadecanoyl-phosphatidate cytidylyltransferase (rxn10225), EC 2.7.7.41
   CTP + 1,2-diisohexadecanoyl-sn-glycerol 3-phosphate ⇌ PPi + CDP-1,2-diisohexadecanoylglycerol  (cytosol)

95. isohexadecanoyl-CDPdiacylglycerol-serine O-phosphatidyltransferase (rxn10231), EC 2.7.8.8
   L-Serine + CDP-1,2-diisohexadecanoylglycerol → CMP + H+ + Diisohexadecanoylphosphatidylserine  (cytosol)

96. isohexadecanoyl-CDPdiacylglycerol:sn-glycerol-3-phosphate 3-phosphatidyltransferase (rxn10264), EC 2.7.8.5
   Glycerol-3-phosphate + CDP-1,2-diisohexadecanoylglycerol → CMP + Diisohexadecanoylphosphatidylglycerophosphate  (cytosol)

97. D-Glucose-6-phosphate ketol-isomerase (rxn00558), EC 5.3.1.9
   D-glucose-6-phosphate ⇌ D-fructose-6-phosphate  (cytosol)

98. ATP:D-fructose 6-phosphotransferase (rxn00547), EC 2.7.1.1, 2.7.1.4
   ATP + D-Fructose → ADP + D-fructose-6-phosphate  (cytosol)

99. trans-1,2-dihydrobenzene-1,2-diol:NADP+ oxidoreductase (rxn00585), EC 1.3.1.20
   NADP + trans-1,2-Dihydrobenzene-1,2-diol → NADPH + H+ + Catechol  (cytosol)

100. 6-Phospho-beta-D-glucosyl-(1,4)-D-gluxose glucohydrolase (rxn00608), EC 3.2.1.86
   H2O + cellobiose 6-phoshate → D-Glucose + D-glucose-6-phosphate  (cytosol)

101. Amylomaltase (maltohexaose) (rxn08129), EC 2.4.1.25
   Maltose + Maltohexaose ⇌ D-Glucose + Maltoheptaose  (cytosol)

102. Glucokinase (rxn09502), EC 2.7.1.2
   ATP + D-Glucose → ADP + beta-D-Glucose 6-phosphate  (cytosol)

103. beta-glucosidase (methyl-alpha-D-glucoside) (rxn09978), EC 3.2.1.21
   H2O + alpha-Methyl-D-glucoside ⇌ D-Glucose + Methanol  (cytosol)

104. beta-glucosidase (rxn09979), EC 3.2.1.21
   H2O + beta-Methylglucoside ⇌ D-Glucose + Methanol  (cytosol)

105. Protein-L-glutamate-O4-methyl-ester acylhydrolase (rxn06196), EC 3.1.1.61
   H2O + Protein glutamate methyl ester ⇌ H+ + Methanol + Protein glutamate  (cytosol)

106. S-Adenosyl-L-methionine:protein-L-glutamate O-methyltransferase (rxn06195), EC 2.1.1.80
   S-Adenosyl-L-methionine + Protein glutamate → S-Adenosyl-homocysteine + Protein glutamate methyl ester  (cytosol)

107. Glycerophosphodiester glycerophosphohydrolase (rxn00622), EC 3.1.4.46
   H2O + Glycerophosphodiester → Alcohol + Glycerol-3-phosphate  (cytosol)

108. thiol-containing-reductant:hydroperoxide oxidoreductase (rxn12013), EC 1.11.1.15
   H2O + Alcohol + R-S-S-R → 2 RSH + ROOH  (cytosol)

109. thiol-containing-reductant:hydroperoxide oxidoreductase (rxn07199), EC 1.11.1.15
   2 RSH + ROOH ⇌ H2O + ROH + R-S-S-R  (cytosol)

110. G3POA_BS (rxn05269), EC 2.3.1.15
   Glycerol-3-phosphate + 0.1 Palmitoyl-CoA + 0.03 strcoa + 0.03 Myristoyl-CoA + 0.07 fa11coa + 0.17 fa12coa + 0.01 fa1coa + 0.2 fa3coa + 0.34 fa4coa + 0.05 fa6coa ⇌ CoA + 0.01 1ag3p_BS  (cytosol)

111. glycerol-3-phosphate O-acyltransferase (rxn10410), EC 2.3.1.15
   Glycerol-3-phosphate + 0.1 Palmitoyl-CoA + 0.03 strcoa + 0.03 Myristoyl-CoA + 0.07 Iso-C17:0 CoA + 0.17 Anteiso-C17:0 CoA + 0.01 Iso-C14:0 CoA + 0.2 Iso-C15:0 CoA + 0.34 Anteiso-C15:0 CoA + 0.05 Iso-C16:0 CoA ⇌ CoA + 0.01 1ag3p_BS  (cytosol)

112. glycerol-3-phosphate acyltransferase (C12:0) (rxn08546), EC 2.3.1.15
   Glycerol-3-phosphate + Dodecanoyl-ACP → ACP + 1-dodecanoyl-sn-glycerol 3-phosphate  (cytosol)

113. tetradecanoyl-ACP:[acyl-carrier-protein] transferase (rxn05457), EC 2.3.1.1
   CoA + Myristoyl-ACP ⇌ Myristoyl-CoA + ACP  (cytosol)

114. myristoyl-glycerol-3-phosphate O-acyltransferase (rxn10203), EC 2.3.1.15
   Glycerol-3-phosphate + Myristoyl-CoA → CoA + 1-tetradecanoyl-sn-glycerol 3-phosphate  (cytosol)

115. 1-tetradecanoyl-sn-glycerol 3-phosphate O-acyltransferase (n-C14:0) (rxn08084), EC 2.3.1.51
   Myristoyl-ACP + 1-tetradecanoyl-sn-glycerol 3-phosphate → ACP + 1,2-ditetradecanoyl-sn-glycerol 3-phosphate  (cytosol)

116. 1-tetradec-7-enoyl-sn-glycerol 3-phosphate O-acyltransferase (n-C14:1) (rxn08085), EC 2.3.1.51
   Tetradecenoyl-ACP + 1-tetradec-7-enoyl-sn-glycerol 3-phosphate ⇌ ACP + 1,2-ditetradec-7-enoyl-sn-glycerol 3-phosphate  (cytosol)

117. 1-octadec-7-enoyl-sn-glycerol 3-phosphate O-acyltransferase (n-C18:1) (rxn08089), EC 2.3.1.51
   Octadecenoyl-ACP + 1-octadec-11-enoyl-sn-glycerol 3-phosphate ⇌ ACP + 1,2-dioctadec-11-enoyl-sn-glycerol 3-phosphate  (cytosol)

118. glycerol-3-phosphate acyltransferase (C14:1) (rxn08548), EC 2.3.1.15
   Glycerol-3-phosphate + Tetradecenoyl-ACP ⇌ ACP + 1-tetradec-7-enoyl-sn-glycerol 3-phosphate  (cytosol)

119. glycerol-3-phosphate acyltransferase (C18:1) (rxn08552), EC 2.3.1.15
   Glycerol-3-phosphate + Octadecenoyl-ACP ⇌ ACP + 1-octadec-11-enoyl-sn-glycerol 3-phosphate  (cytosol)

120. Lysophospholipase L1 (2-acylglycerophosphotidate, n-C18:1) (periplasm) (rxn08802), EC 3.1.1.5
   H2O + 1-octadec-11-enoyl-sn-glycerol 3-phosphate → H+ + Glycerol-3-phosphate + octadecenoate  (cytosol)

121. glycerol-3-phosphate acyltransferase (C14:0) (rxn08547), EC 2.3.1.15
   Glycerol-3-phosphate + Myristoyl-ACP → ACP + 1-tetradecanoyl-sn-glycerol 3-phosphate  (cytosol)

122. Lysophospholipase L1 (2-acylglycerophosphotidate, n-C14:0) (periplasm) (rxn08797), EC 3.1.1.5
   H2O + 1-tetradecanoyl-sn-glycerol 3-phosphate → H+ + Glycerol-3-phosphate + Myristic acid  (cytosol)

123. glycerol-3-phosphate acyltransferase (C16:0) (rxn08549), EC 2.3.1.15
   Glycerol-3-phosphate + Palmitoyl-ACP → ACP + 1-hexadecanoyl-sn-glycerol 3-phosphate  (cytosol)

124. 1-hexadecanoyl-sn-glycerol 3-phosphate O-acyltransferase (n-C16:0) (rxn08086), EC 2.3.1.51
   Palmitoyl-ACP + 1-hexadecanoyl-sn-glycerol 3-phosphate → ACP + 1,2-dihexadecanoyl-sn-glycerol 3-phosphate  (cytosol)

125. Lysophospholipase L1 (2-acylglycerophosphotidate, n-C16:0) (periplasm) (rxn08799), EC 3.1.1.5
   H2O + 1-hexadecanoyl-sn-glycerol 3-phosphate → H+ + Glycerol-3-phosphate + Palmitate  (cytosol)

126. glycerol-3-phosphate acyltransferase (C16:1) (rxn08550), EC 2.3.1.15
   Glycerol-3-phosphate + Hexadecenoyl-ACP → ACP + 1-hexadec-9-enoyl-sn-glycerol 3-phosphate  (cytosol)

127. 1-hexadec-7-enoyl-sn-glycerol 3-phosphate O-acyltransferase (n-C16:1) (rxn08087), EC 2.3.1.51
   Hexadecenoyl-ACP + 1-hexadec-9-enoyl-sn-glycerol 3-phosphate → ACP + 1,2-dihexadec-9-enoyl-sn-glycerol 3-phosphate  (cytosol)

128. Lysophospholipase L1 (2-acylglycerophosphotidate, n-C16:1) (periplasm) (rxn08800), EC 3.1.1.5
   H2O + 1-hexadec-9-enoyl-sn-glycerol 3-phosphate → H+ + Glycerol-3-phosphate + hexadecenoate  (cytosol)

129. glycerol-3-phosphate acyltransferase (C18:0) (rxn08551), EC 2.3.1.15
   Glycerol-3-phosphate + Octadecanoyl-ACP → ACP + 1-octadecanoyl-sn-glycerol 3-phosphate  (cytosol)

130. 1-octadecanoyl-sn-glycerol 3-phosphate O-acyltransferase (n-C18:0) (rxn08088), EC 2.3.1.51
   Octadecanoyl-ACP + 1-octadecanoyl-sn-glycerol 3-phosphate → ACP + 1,2-dioctadecanoyl-sn-glycerol 3-phosphate  (cytosol)

131. Lysophospholipase L1 (2-acylglycerophosphotidate, n-C18:0) (periplasm) (rxn08801), EC 3.1.1.5
   H2O + 1-octadecanoyl-sn-glycerol 3-phosphate → H+ + Glycerol-3-phosphate + ocdca  (cytosol)

132. palmitoyl-glycerol-3-phosphate O-acyltransferase (rxn10202), EC 2.3.1.15
   Glycerol-3-phosphate + Palmitoyl-CoA → CoA + 1-hexadecanoyl-sn-glycerol 3-phosphate  (cytosol)

133. palmitoyl-1-acylglycerol-3-phosphate O-acyltransferase (rxn10211), EC 2.3.1.51
   Palmitoyl-CoA + 1-hexadecanoyl-sn-glycerol 3-phosphate → CoA + 1,2-dihexadecanoyl-sn-glycerol 3-phosphate  (cytosol)

134. isoheptadecanoyl-glycerol-3-phosphate O-acyltransferase (rxn10205), EC 2.3.1.15
   Glycerol-3-phosphate + fa11coa → CoA + 1-isoheptadecanoyl-sn-glycerol 3-phosphate  (cytosol)

135. isoheptadecanoyl-1-acylglycerol-3-phosphate O-acyltransferase (rxn10214), EC 2.3.1.51
   fa11coa + 1-isoheptadecanoyl-sn-glycerol 3-phosphate → CoA + 1,2-diisoheptadecanoyl-sn-glycerol 3-phosphate  (cytosol)

136. anteisoheptadecanoyl-glycerol-3-phosphate O-acyltransferase (rxn10206), EC 2.3.1.15
   Glycerol-3-phosphate + fa12coa → CoA + 1-anteisoheptadecanoyl-sn-glycerol 3-phosphate  (cytosol)

137. anteisoheptadecanoyl-1-acylglycerol-3-phosphate O-acyltransferase (rxn10215), EC 2.3.1.51
   fa12coa + 1-anteisoheptadecanoyl-sn-glycerol 3-phosphate → CoA + 1,2-dianteisoheptadecanoyl-sn-glycerol 3-phosphate  (cytosol)

138. isotetradecanoyl-glycerol-3-phosphate O-acyltransferase (rxn10207), EC 2.3.1.15
   Glycerol-3-phosphate + fa1coa → CoA + 1-isotetradecanoyl-sn-glycerol 3-phosphate  (cytosol)

139. isotetradecanoyl-1-acylglycerol-3-phosphate O-acyltransferase (rxn10216), EC 2.3.1.51
   fa1coa + 1-isotetradecanoyl-sn-glycerol 3-phosphate → CoA + 1,2-diisotetradecanoyl-sn-glycerol 3-phosphate  (cytosol)

140. isopentadecanoyl-glycerol-3-phosphate O-acyltransferase (rxn10208), EC 2.3.1.15
   Glycerol-3-phosphate + fa3coa → CoA + 1-isopentadecanoyl-sn-glycerol 3-phosphate  (cytosol)

141. isopentadecanoyl-1-acylglycerol-3-phosphate O-acyltransferase (rxn10217), EC 2.3.1.51
   fa3coa + 1-isopentadecanoyl-sn-glycerol 3-phosphate → CoA + 1,2-diisopentadecanoyl-sn-glycerol 3-phosphate  (cytosol)

142. anteisopentadecanoyl-glycerol-3-phosphate O-acyltransferase (rxn10209), EC 2.3.1.15
   Glycerol-3-phosphate + fa4coa → CoA + 1-anteisopentadecanoyl-sn-glycerol 3-phosphate  (cytosol)

143. anteisopentadecanoyl-1-acylglycerol-3-phosphate O-acyltransferase (rxn10218), EC 2.3.1.51
   fa4coa + 1-anteisopentadecanoyl-sn-glycerol 3-phosphate → CoA + 1,2-dianteisopentadecanoyl-sn-glycerol 3-phosphate  (cytosol)

144. isohexadecanoyl-glycerol-3-phosphate O-acyltransferase (rxn10210), EC 2.3.1.15
   Glycerol-3-phosphate + fa6coa → CoA + 1-isohexadecanoyl-sn-glycerol 3-phosphate  (cytosol)

145. isohexadecanoyl-1-acylglycerol-3-phosphate O-acyltransferase (rxn10219), EC 2.3.1.51
   fa6coa + 1-isohexadecanoyl-sn-glycerol 3-phosphate → CoA + 1,2-diisohexadecanoyl-sn-glycerol 3-phosphate  (cytosol)

146. fatty-acid-CoA ligase (octadecanoate transport via vectoral Co-A coupling) (rxn08454), EC 6.2.1.3
   ATP + CoA + H+ + ocdca → PPi + AMP + strcoa  (cytosol)

147. stearoyl-1-acylglycerol-3-phosphate O-acyltransferase (rxn10213), EC 2.3.1.51
   strcoa + 1-octadecanoyl-sn-glycerol 3-phosphate → CoA + 1,2-dioctadecanoyl-sn-glycerol 3-phosphate  (cytosol)

148. fatty-acid-CoA ligase (hexadecenoate transport via vectoral Co-A coupling) (rxn08453), EC 6.2.1.3
   ATP + CoA + H+ + hexadecenoate → PPi + AMP + Hexadecenoyl-CoA  (cytosol)

149. myristoyl-1-acylglycerol-3-phosphate O-acyltransferase (rxn10212), EC 2.3.1.51
   Myristoyl-CoA + 1-tetradecanoyl-sn-glycerol 3-phosphate → CoA + 1,2-ditetradecanoyl-sn-glycerol 3-phosphate  (cytosol)

150. fatty-acid-CoA ligase (octadecenoate transport via vectoral Co-A coupling) (rxn08455), EC 6.2.1.3
   ATP + CoA + H+ + octadecenoate → PPi + AMP + Octadecenoyl-CoA  (cytosol)

151. Lysophospholipase L1 (2-acylglycerophosphotidate, n-C14:1) (periplasm) (rxn08798), EC 3.1.1.5
   H2O + 1-tetradec-7-enoyl-sn-glycerol 3-phosphate → H+ + Glycerol-3-phosphate + tetradecenoate  (cytosol)

152. fatty-acid-CoA ligase (tetradecenoate transport via vectoral Co-A coupling) (rxn08451), EC 6.2.1.3
   ATP + CoA + H+ + tetradecenoate → PPi + AMP + Tetradecenoyl-CoA  (cytosol)

153. 1-tetradecanoyl-sn-glycerol 3-phosphate O-acyltransferase (n-C12:0) (rxn08083), EC 2.3.1.51
   Dodecanoyl-ACP + 1-dodecanoyl-sn-glycerol 3-phosphate → ACP + 1,2-didodecanoyl-sn-glycerol 3-phosphate  (cytosol)

154. Lysophospholipase L1 (2-acylglycerophosphotidate, n-C12:0) (periplasm) (rxn08796), EC 3.1.1.5
   H2O + 1-dodecanoyl-sn-glycerol 3-phosphate → H+ + Glycerol-3-phosphate + ddca  (cytosol)

155. fatty-acid-CoA ligase (dodecanoate transport via vectoral Co-A coupling) (rxn08449), EC 6.2.1.3
   ATP + CoA + H+ + ddca → PPi + AMP + Lauroyl-CoA  (cytosol)

156. Glycerone phosphate phosphohydrolase (alkaline optimum) (rxn00743), EC 3.1.3.1
   H2O + Glycerone-phosphate → Phosphate + H+ + Glycerone  (cytosol)

157. Dethiobiotin:sulfur sulfurtransferase (rxn00796), EC 2.8.1.6
   2 S + Dethiobiotin → BIOT + H2S  (cytosol)

158. Biotin:apo-[acetyl-CoA:carbondioxide ligase (ADP-forming)] ligase (rxn06726), EC 6.3.4.15
   ATP + H+ + BIOT + Apo-[acetyl-CoA carboxylase] → PPi + AMP + Holo-[acetyl-CoA carboxylase]  (cytosol)

159. sn-Glycero-3-phospho-1-inositol glycerophosphohydrolase (rxn00889), EC 3.1.4.44, 3.1.4.46
   H2O + sn-glycero-3-Phospho-1-inositol → Glycerol-3-phosphate + L-Inositol  (cytosol)

160. Phenol sulfate sulfohydrolase (rxn00925), EC 3.1.6.1
   H2O + Arylsulfate → Sulfate + H+ + Phenol  (cytosol)

161. S-(5-deoxy-D-ribos-5-yl)-L-homocysteine homocysteine-lyase (rxn00955), EC 4.4.1.21
   H2O + S-Ribosylhomocysteine → D-Ribose + Homocysteine  (cytosol)

162. citrate hydro-lyase (rxn00973), EC 4.2.1.3
   Citrate ⇌ Isocitrate  (cytosol)

163. 10-Formyltetrahydrofolate:L-glutamate ligase (ADP-forming) (rxn01210), EC 6.3.2.12, 6.3.2.17
   ATP + L-Glutamate + 10-Formyltetrahydrofolate → ADP + Phosphate + H+ + 10-Formyl-THF-L-glutamate  (cytosol)

164. 10-Formyltetrahydrofolyl L-glutamate:L-glutamate gamma-ligase (rxn06882), EC 6.3.2.17
   ATP + L-Glutamate + 10-Formyl-THF-L-glutamate → ADP + Phosphate + H+ + 10-Formyl-THF-polyglutamate  (cytosol)

165. Lactose 6-phosphate galactohydrolase (rxn01228), EC 3.2.1.23
   H2O + Lactose-6-phosphate → Phosphate + H+ + LACT  (cytosol)

166. Lactose galactohydrolase (rxn00816), EC 3.2.1.108, 3.2.1.23
   H2O + LACT → D-Glucose + Galactose  (cytosol)

167. aldose-1-epimerase (rxn08582), EC 5.1.3.3
   beta D-Galactose ⇌ Galactose  (cytosol)

168. N-Acyl-O-acetylneuraminate O-acetylesterase (rxn01321), EC 3.1.1.53
   H2O + N-Acetyl-O-acetylneuraminate → Acetate + H+ + Neu5Ac  (cytosol)

169. 3-Hydroxy-2-methylpropanoate:NAD+ oxidoreductase (rxn01480), EC 1.1.1.31, 1.1.1.35
   NADH + H+ + 3-Oxo-2-methylpropanoate → NAD + 3-Hydroxyisobutyrate  (cytosol)

170. Pyrimidine-5'-nucleotide phosphoribo(deoxyribo)hydrolase (rxn01562), EC 3.2.2.10
   H2O + Pyrimidine 5'-nucleotide → 3 H+ + ribose-5-phosphate + Pyrimidine  (cytosol)

171. D-Sedoheptulose-7-phosphate:thiamin diphosphate (rxn04678), EC 2.2.1.1
   TPP + Sedoheptulose7-phosphate ⇌ ribose-5-phosphate + 2-(1,2-Dihydroxyethyl)-TPP  (cytosol)

172. D-xylulose-5-phosphate:thiamin diphosphate (rxn04676), EC 2.2.1.1, 2.2.1.3
   TPP + D-Xylulose5-phosphate ⇌ Glyceraldehyde3-phosphate + 2-(1,2-Dihydroxyethyl)-TPP  (cytosol)

173. Purine nucleoside:orthophosphate ribosyltransferase (rxn01684), EC 2.4.2.1
   Phosphate + H+ + Nebularine ⇌ Purine + Ribose 1-phosphate  (cytosol)

174. Shikimate:NADP+ 5-oxidoreductase (rxn01741), EC 1.1.1.25
   NADPH + H+ + 5-Dehydroshikimate → NADP + Shikimate  (cytosol)

175. O-Succinyl-L-homoserine succinate-lyase (adding cysteine) (rxn01816), EC 2.5.1.48, 4.2.99.9
   Succinate + Cystathionine ⇌ L-Cysteine + O-Succinyl-L-homoserine  (cytosol)

176. 2-Acyl-sn-glycero-3-phosphocholine acylhydrolase (rxn01982), EC 3.1.1.5
   H2O + 3-Lysolecithin → Carboxylic acid + H+ + Glycerophosphocholine  (cytosol)

177. (R)-10-Hydroxystearate 10-hydro-lyase (rxn02023), EC 4.2.1.53
   H2O + Oleate → (R)-10-Hydroxystearate  (cytosol)

178. D-O-Phosphoserine phosphohydrolase (rxn02046), EC 3.1.3.3
   H2O + D-O-Phosphoserine → Phosphate + H+ + D-Serine  (cytosol)

179. dTDPglucose 4-epimerase (rxn02138), EC 5.1.3.2
   dTDPglucose ⇌ dTDP-galactose  (cytosol)

180. 3'-Ribonucleotide phosphohydrolase (rxn02195), EC 3.1.3.6
   H2O + 3'-Ribonucleotide → Phosphate + H+ + Ribonucleoside  (cytosol)

181. 1-Palmitoylglycerol-3-phosphate:NADP+ oxidoreductase (rxn02410), EC 1.1.1.101
   NADPH + H+ + Palmitoylglycerone phosphate → NADP + 1-Palmitoylglycerol 3-phosphate  (cytosol)

182. Nucleoside-2',3'-cyclic-phosphate 3'-nucleotidohydrolase (rxn02454), EC 3.1.4.16
   H2O + 2',3'-Cyclic nucleotide → Nucleoside 3'-phosphate  (cytosol)

183. Galactosylglycerol galactohydrolase (rxn02581), EC 3.2.1.23
   H2O + Galactosylglycerol → Glycerol + Galactose  (cytosol)

184. (S,S)-Butane-2,3-diol:NAD+ oxidoreductase (rxn02632), EC 1.1.1.76
   NAD + (S,S)-2,3-Butanediol ⇌ NADH + H+ + (S)-Acetoin  (cytosol)

185. N-Acetylmuramoyl-Ala amidohydrolase (rxn02875), EC 3.5.1.28
   H2O + N-Acetylmuramoyl-Ala ⇌ L-Alanine + N-Acetyl-D-muramoate  (cytosol)

186. N-Acetylmuramoyl-Ala amidohydrolase (rxn14346), EC 3.5.1.28
   H2O + N-Acetylmuramoyl-Ala ⇌ L-Alanine + N-Acetylmuramate  (cytosol)

187. Trihexosylceramide N-acetylhexosaminohydrolase (rxn02922), EC 3.2.1.52
   H2O + Globoside → N-Acetyl-D-chondrosamine + Trihexosylceramide  (cytosol)

188. 3-Phospho-D-erythronate hydro-lyase (rxn02936), EC 4.2.1.11
   3-Phospho-D-erythronate ⇌ H2O + Phosphoenol-4-deoxy-3-tetrulosonate  (cytosol)

189. (S)-4-Amino-5-oxopentanoate:NADP+ 5-oxidoreductase (rxn02990), EC 1.2.1.41
   NADP + Phosphate + L-Glutamate1-semialdehyde ⇌ NADPH + L-Glutamyl 1-phosphate  (cytosol)

190. Androstan-3alpha,17beta-diol:NAD+ oxidoreductase (rxn03008), EC 1.1.1.53
   NADH + H+ + Androstanolone → NAD + Androstan-3alpha,17beta-diol  (cytosol)

191. Glycoprotein-N-acetyl-D-glucosaminyl-phospho-D-mannose (rxn03036), EC 3.1.4.45
   H2O + Glycoprotein N-acetyl-D-glucosaminyl-phospho-D-mannose → N-Acetyl-D-glucosamine + Glycoprotein phospho-D-mannose  (cytosol)

192. ATP:N-acetyl-D-glucosamine 1-phosphotransferase (rxn13990), EC 2.7.1.162
   ATP + N-Acetyl-D-glucosamine ⇌ ADP + N-Acetyl-D-glucosamine1-phosphate  (cytosol)

193. Glycodeoxycholate amidohydrolase (rxn03094), EC 3.5.1.24
   H2O + Glycodeoxycholate ⇌ Glycine + Deoxycholate  (cytosol)

194. Taurodeoxycholate amidohydrolase (rxn03095), EC 3.5.1.24
   H2O + Taurodeoxycholate ⇌ Taurine + Deoxycholate  (cytosol)

195. 1-(1-Alkenyl)-sn-glycero-3-phosphocholine acylhydrolase (rxn03102), EC 3.1.1.5
   H2O + 1-Alkenylglycerophosphocholine → H+ + Glycerophosphocholine + Alkenate  (cytosol)

196. 4a-hydroxytetrahydrobiopterin hydro-lyase (rxn03236), EC 4.2.1.96
   4a-Hydroxytetrahydrobiopterin ⇌ H2O + Dihydrobiopterin  (cytosol)

197. ATP:L-methione S-adenosyltransferase (rxn03264), EC 2.5.1.6
   H2O + ATP + Selenomethionine ⇌ Phosphate + PPi + Se-Adenosylselenomethionine  (cytosol)

198. dTDP-6-deoxy-L-mannose:NADP+ 4-oxidoreductase (rxn03269), EC 1.1.1.133
   NADPH + H+ + GDP-4-oxo-L-rhamnose → NADP + GDP-L-rhamnose  (cytosol)

199. rxn03282, EC 1.1.1.1
   NAD + 5beta-Cholestane-3alpha,7alpha,26-triol ⇌ NADH + H+ + 3alpha,7alpha-Dihydroxy-5beta-cholestan-26-al  (cytosol)

200. Bilirubin beta-diglucuronide glucuronosohydrolase (rxn03387), EC 3.2.1.31
   2 H2O + 4 H+ + Bilirubin-bisglucuronoside → 2 Glucuronate + D-Urobilinogen  (cytosol)

201. Bilirubin beta-diglucuronide glucuronosohydrolase (rxn11641), EC 1.-.-.-, 3.2.1.31
   2 H2O + 6 H+ + Bilirubin-bisglucuronoside + Donor ⇌ 2 Glucuronate + D-Urobilinogen + Oxidized donor  (cytosol)

202. Undecaprenyl-diphospho-N-acetylmuramoyl-(N-acetylglucosamine)- (rxn03409), EC 6.3.1.2
   ATP + NH3 + Undecaprenyl-diphospho-N-acetylmuramoyl--N-acetylglucosamine-L-ala-D-glu-meso-2-6-diaminopimeloyl-D-ala-D-ala → ADP + Phosphate + H+ + Undecaprenyl-diphospho-N-acetylmuramoyl-(N-acetylglucosamine)-L-alanyl-D-glutaminyl-meso-2,6-diaminopimeloyl-D-alanyl-D-alanine  (cytosol)

203. Gal-beta1->3GalNAc-beta1->4Gal-beta1->4Glc-beta1->1'Cer (rxn03462), EC 3.2.1.23
   H2O + GA1 → Galactose + GA2  (cytosol)

204. beta-D-Galactosyl-1,4-beta-D-glucosylceramide (rxn02495), EC 3.2.1.52
   H2O + GA2 → N-Acetyl-D-chondrosamine + LacCer  (cytosol)